Vitamin B12 metabolism in Escherichia coli P0304816 8
Subsystem of AGORA2 Escherichia coli P0304816 8, a genome-scale metabolic model of Escherichia coli P0304816 8, version 2.01. It holds 20 reactions and 11 genes.

reaction | equation | compartment | EC | gene rule | PMID
ADCPS1: adenosylcobinamide-phosphate synthase | adenosyl-cobyric acid + 1-Aminopropan-2-ol + ATP → Adenosyl cobinamide + ADP + H+ + phosphate | cytosol | 6.3.1.10 | 1116184.3.1182.peg | -
ADOCBIK: Adenosyl cobinamide kinase | Adenosyl cobinamide + ATP → Adenosyl cobinamide phosphate + ADP + H+ | cytosol | 2.7.1.156 | ECP03048168_RS10770 | -
ACBIPGT: Adenosyl cobinamide phosphate guanyltransferase | Adenosyl cobinamide phosphate + GTP + H+ → Adenosine-GDP-cobinamide + Diphosphate | cytosol | 2.7.1.156 | 1116184.3.2117_35.peg | -
ADOCBLS: Adenosylcobalamin 5-phosphate synthase | Adenosine-GDP-cobinamide + N1-(alpha-D-ribosyl)-5,6-dimethylbenzimidazole → Adenosylcobalamin + GMP + H+ | cytosol | 3.1.3.73 | 1116184.3.2116_37.peg | -
CBLAT: cob(I)alamin adenosyltransferase | ATP + Cob(I)alamin + H+ ⇌ Adenosylcobalamin + triphosphate(5-) | cytosol | 2.5.1.17 | - | -
CBIAT: Cobinamide adenyltransferase | ATP + Cobinamide + H+ ⇌ Adenosyl cobinamide + triphosphate(5-) | cytosol | 2.5.1.17 | ECP03048168_RS07190 | -
ADOCBIK2: Adenosyl cobinamide kinase (GTP) | Adenosyl cobinamide + GTP → Adenosyl cobinamide phosphate + GDP + H+ | cytosol | 2.7.1.156 | ECP03048168_RS10770 | -
ADCPS2: adenosylcobinamide-phosphate synthase | adenosyl-cobyric acid + D-1-Aminopropan-2-ol O-phosphate + ATP → Adenosyl cobinamide phosphate + ADP + H+ + phosphate | cytosol | 6.3.1.10 | 1116184.3.1182.peg | -
CPC4MT: precorrin-4 C11-methyltransferase | S-Adenosyl-L-methionine + cobalt-precorrin 4 → S-Adenosyl-L-homocysteine + cobalt-precorrin 5 + H+ | cytosol | 2.1.1.133 | - | -
P1CM: S adenosyl L methionine precorrin 1 C methyltransferase | S-Adenosyl-L-methionine + Precorrin 1 ⇌ S-Adenosyl-L-homocysteine + dihydrosirohydrochlorin | cytosol | - | ECP03048168_RS17850 | -
UPP3MT3: S adenosyl L methionine uroporphyrinogen III C methyltransferase | S-Adenosyl-L-methionine + Uroporphyrinogen III ⇌ S-Adenosyl-L-homocysteine + H+ + Precorrin 1 | cytosol | - | ECP03048168_RS17850 | -
SHCHD2: sirohydrochlorin dehydrogenase (NAD) | dihydrosirohydrochlorin + NAD+ → H+ + NADH + sirohydrochlorin | cytosol | 1.3.1.76, 2.1.1.107 | 1116184.3.3506_1.peg or 1116184.3.3506_1.peg | -
SHCHF: sirohydrochlorin ferrochelatase | Fe2+ + sirohydrochlorin → 3 H+ + Siroheme | cytosol | 2.1.1.107, 1.3.1.76, 4.99.1.4 | ECP03048168_RS17850 | -
CPC5MT: precorrin-5 C1-methyltransferase | S-Adenosyl-L-methionine + cobalt-precorrin 5 + H2O → Acetaldehyde + S-Adenosyl-L-homocysteine + cobalt-precorrin 6 + H+ | cytosol | 2.1.1.- | - | -
CPPPGO2: Oxygen Independent coproporphyrinogen-III oxidase | 2 S-Adenosyl-L-methionine + Coproporphyrinogen III → 2 CO2 + 2 5-Deoxyadenosine + 2 L-methionine + Protoporphyrinogen IX | cytosol | 1.3.99.22 | ECP03048168_RS21010 | -
PPPGO3: protoporphyrinogen oxidase (anaerobic) | 3 Fumarate + Protoporphyrinogen IX → Protoporphyrin + 3 Succinate | cytosol | 1.3.3.4 | ECP03048168_RS20940 | -
CYRDAR: cob(II)yrinic acid a,c-diamide reductase | 2 Cob(II)yrinate a,c diamide + NADH → 2 Cob(I)yrinate a,c diamide + H+ + NAD+ | cytosol | 1.16.8.1 | - | -
CYRDAAT: cob(I)yrinic acid a,c-diamide adenosyltransferase | ATP + Cob(I)yrinate a,c diamide + H+ → Adenosyl cobyrinate diamide + triphosphate(5-) | cytosol | 2.5.1.17 | 1116184.3.1417_29.peg | -
LTHRK: L threonine kinase | ATP + L-threonine → ADP + H+ + L-Threonine O-3-phosphate | cytosol | 2.7.1.177 | - | -
RZ5PP: alpha-ribazole 5-phosphate phosphatase | N1-(5-Phospho-alpha-D-ribosyl)-5,6-dimethylbenzimidazole + H2O → phosphate + N1-(alpha-D-ribosyl)-5,6-dimethylbenzimidazole | cytosol | 3.1.3.- | ECP03048168_RS03115 | -

Genes: 1116184.3.2117_35.peg, 1116184.3.1182.peg, ECP03048168_RS10770, 1116184.3.2116_37.peg, ECP03048168_RS07190, ECP03048168_RS21010, 1116184.3.1417_29.peg, ECP03048168_RS17850, ECP03048168_RS20940, ECP03048168_RS03115, 1116184.3.3506_1.peg